Biosynthesis of vancomycin group antibiotics - Mycobacterium intracellulare subsp. yongonense
KEGG pathway myo01055
Organism: Mycobacterium intracellulare subsp. yongonense (Prokaryotes > Bacteria > Actinomycetota > Mycobacterium)
Projected from a reference pathway through KEGG orthologs, so not all of it need apply to this organism.
Class: Metabolism > Metabolism of terpenoids and polyketides

Reactions
dTDP-glucose => dTDP-4-oxo-6-deoxy-D-glucose. dTDP-glucose <=> dTDP-4-oxo-6-deoxy-D-glucose + H2O (R06513, EC 4.2.1.46). Catalysed by dTDP-glucose 4,6-dehydratase: OEM_46630, OEM_43200.

Other genes on the map
OEM_24180: hypothetical protein [K16444; EC 2.4.1.310]
